2021361.5 (emmamglass/Gardnerella_Pangenome): Aminobenzoate degradation
Organism: Bifidobacteriaceae bacterium NR017
3 reactions and 3 genes.
The model file names no subsystems; reactions are grouped by the subsystem or pathway that their identifiers have in BiGG, VMH, KEGG or MetaCyc, so a group may be only a fragment of its pathway.
Gene identifiers with a prefix, such as vei:Veis_0353, appear to be sequence matches in KEGG and can belong to other species.

- Nitrobenzol + NADPH + H+ <=> Nitrosobenzene + H2O + NADP in the cytosol. nitrosobenzene:NADP+ oxidoreductase (EC 1.7.1.-), encoded by ag:AAK26512.
- NADPH + H+ + Nitrosobenzene <=> N-Hydroxyarylamine + NADP in the cytosol. hydroxylaminobenzene:NADP+ oxidoreductase (EC 1.7.1.-), encoded by ag:AAK26512.
- Benzamide + H2O => Benzoate + NH3 in the cytosol. Acylamide aminohydrolase (EC 3.5.1.4), encoded by vei:Veis_0353 or lagg:B0E33_10030.